Pathway: Fatty acid degradation - Borreliella burgdorferi N40
KEGG pathway bbn00071
Organism: Borreliella burgdorferi N40 (Prokaryotes > Bacteria > Spirochaetota > Borreliella)
The steps and any description are KEGG's general ones. This genome's genes are matched to them by orthology.
Class: Metabolism > Lipid metabolism

## Reactions
3-Oxohexanoyl-CoA <=> Butanoyl-CoA + Acetyl-CoA. Acetyl-CoA + Butanoyl-CoA <=> CoA + 3-Oxohexanoyl-CoA (R01177, EC 2.3.1.9). Catalysed by acetyl-CoA C-acetyltransferase: BbuN40_0109.
Acetoacetyl-CoA <=> Acetyl-CoA. 2 Acetyl-CoA <=> CoA + Acetoacetyl-CoA (R00238, EC 2.3.1.9). Catalysed by acetyl-CoA C-acetyltransferase: BbuN40_0109.
Hexadecanoic acid <=> Palmitoyl-CoA. ATP + Hexadecanoic acid + CoA <=> AMP + Palmitoyl-CoA + Diphosphate (R01280, EC 6.2.1.3). Catalysed by long-chain-fatty-acid---CoA ligase: BbuN40_0137, BbuN40_0593.

## Modules complete in this genome
beta-Oxidation, acyl-CoA synthesis (M00086)
